# Sulfur relay system - Lysinibacillus sp. CD3-6
KEGG pathway lyc04122
Organism: Lysinibacillus sp. CD3-6 (Prokaryotes > Bacteria > Bacilli > Lysinibacillus)
Projected from a reference pathway through KEGG orthologs, so not all of it need apply to this organism.
Class: Genetic Information Processing > Folding, sorting and degradation

Ubiquitin and ubiquitin-like proteins (Ubls) are signalling messengers that control many cellular functions, such as cell proliferation, apoptosis, and DNA repair. It is suggested that Ub-protein modification evolved from prokaryotic sulfurtransfer systems. Molybdenum cofactor (Moco) and thiamin are sulfur-containing cofactors whose biosynthesis includes a key sulfur transfer step that uses unique sulfur carrier proteins, MoaD and ThiS. Ubiquitin, MoaD, and ThiS are all structurally related proteins whose C-termini are activated through adenylation by homologous E1-like enzymes. s2T biosynthesis may share similar chemistry with Moco and thiamin synthesis. In Saccharomyces cerevisiae, Urm1 and Uba4 function as part of a ubl protein conjugation system, though they have sequence homology to bacterial sulfur-transfer enzymes and the ability to function in sulfur transfer.

## Interactions and regulation (reference wiring, genes placed by orthology)
* Key: -> activation, -| inhibition, => induced expression, =| repressed expression, --- binding, -+- dissociation, ..> indirect effect, -/- lost interaction, ... state change.
* FH508_0016505 [iscS]/FH508_0018110 [iscS]/FH508_0018755 [iscS] -> FH508_0009005 [TST]
* FH508_0016505 [iscS]/FH508_0018110 [iscS]/FH508_0018755 [iscS] -> FH508_0022245 [tusA]
* moaD --- FH508_0007520 [moeB]
* moaD -> FH508_0007535 [MOCS2B]
* FH508_0016505 [iscS]/FH508_0018110 [iscS]/FH508_0018755 [iscS] -> FH508_0007520 [moeB]
* FH508_0016505 [iscS]/FH508_0018110 [iscS]/FH508_0018755 [iscS] -> thiI

## Genes
* FH508_0016505: cysteine desulfurase [K04487; EC 2.8.1.7]
* FH508_0018110: cysteine desulfurase [K04487; EC 2.8.1.7]
* FH508_0018755: cysteine desulfurase [K04487; EC 2.8.1.7]
* FH508_0009005: sulfurtransferase [K01011; EC 2.8.1.1, 2.8.1.2]
* FH508_0022245: sulfurtransferase TusA family protein [K04085; EC 2.8.1.-]
* mnmA (FH508_0016500): tRNA 2-thiouridine(34) synthase MnmA [K00566; EC 2.8.1.13]
* FH508_0007535: molybdenum cofactor biosynthesis protein MoaE [K03635; EC 2.8.1.12]
* moaA (FH508_0007500): GTP 3',8-cyclase MoaA [K03639; EC 4.1.99.22]
* moaD (FH508_0007540): molybdopterin converting factor subunit 1 [K03636]
* FH508_0007520: thiazole biosynthesis adenylyltransferase ThiF [K21029; EC 2.7.7.80]
* moaC (FH508_0007505): cyclic pyranopterin monophosphate synthase MoaC [K03637; EC 4.6.1.17]
* FH508_0007515: molybdenum cofactor biosynthesis protein MoaB [K03638; EC 2.7.7.75]
* thiI (FH508_0018105): tRNA 4-thiouridine(8) synthase ThiI [K03151; EC 2.8.1.4]
